AGORA2 Escherichia coli STEC S1191: Fatty acid oxidation
Organism: Escherichia coli STEC S1191
10 reactions and 8 genes.

1. acetyl-CoA C-acyltransferase (butanoyl-CoA) (r) (ACACT2r), EC 2.3.1.16
   Acetyl-CoA + Butanoyl-CoA <-> 3-Oxohexanoyl-CoA + CoA  (cytosol)
   Genes: (BC61_RS09750 or BC61_RS02130 or BC61_RS09155) or (BC61_RS06475 or BC61_RS09155 or BC61_RS02130 or BC61_RS09750)

2. acetyl-CoA C-acyltransferase (hexanoyl-CoA) (r) (ACACT3r), EC 2.3.1.16
   Acetyl-CoA + Hexanoyl-CoA (n-C6:0CoA) <-> 3-Oxooctanoyl-CoA + CoA  (cytosol)
   Genes: BC61_RS09750 or BC61_RS02130 or BC61_RS09155

3. acetyl-CoA C-acyltransferase (octanoyl-CoA) (r) (ACACT4r), EC 2.3.1.16
   Acetyl-CoA + Octanoyl-CoA (n-C8:0CoA) <-> 3-Oxodecanoyl-CoA + CoA  (cytosol)
   Genes: BC61_RS09750 or BC61_RS02130 or BC61_RS09155

4. acetyl-CoA C-acyltransferase (decanoyl-CoA) (r) (ACACT5r), EC 2.3.1.16
   Acetyl-CoA + Decanoyl-CoA (n-C10:0CoA) <-> 3-Oxododecanoyl-CoA + CoA  (cytosol)
   Genes: BC61_RS09155 or BC61_RS02130 or BC61_RS09750

5. acetyl-CoA C-acyltransferase (dodecanoyl-CoA) (r) (ACACT6r), EC 2.3.1.16
   Acetyl-CoA + Dodecanoyl-CoA (n-C12:0CoA) <-> 3-Oxotetradecanoyl-CoA + CoA  (cytosol)
   Genes: BC61_RS09750 or BC61_RS09155 or BC61_RS02130

6. acetyl-CoA C-acyltransferase (tetradecanoyl-CoA) (r) (ACACT7r), EC 2.3.1.16
   Acetyl-CoA + Tetradecanoyl-CoA (n-C14:0CoA) <-> 3-oxopalmitoyl-CoA(4-) + CoA  (cytosol)
   Genes: BC61_RS09750 or BC61_RS02130 or BC61_RS09155

7. Acetyl Coenzyme A Acp Transacylase (ACOATA), EC 2.3.1.38
   acyl carrier protein + Acetyl-CoA <-> Acetyl-ACP + CoA  (cytosol)
   Genes: BC61_RS15455 and BC61_RS15475

8. Butyrobetainyl-CoA conversion to crotonobetainyl-CoA (BBTCOAOX)
   gamma-butyrobetainyl-CoA + NAD+ <-> crotonobetainyl-CoA + H+ + NADH  (cytosol)

9. crotonobetainyl-CoA: carnitine CoA transferase (CRNCBCT), EC 2.8.3.21
   L-Carnitine + crotonobetainyl-CoA <-> L-Carnitinyl-CoA + crotonobetaine  (cytosol)
   Genes: BC61_RS21770

10. Malonyl Coenzyme A-Acp Transacylase (MCOATA), EC 2.3.1.85
   acyl carrier protein + Malonyl-CoA <-> CoA + Malonyl-[acyl-carrier protein]  (cytosol)
   Genes: BC61_RS15470